# Caffeine metabolism - Canis lupus dingo (dingo)
KEGG pathway clud00232
Organism: Canis lupus dingo (dingo) (Eukaryotes > Animals > Mammals > Carnivora)
Derived from the reference map by orthology, which does not show that the pathway is active here.
Class: Metabolism > Biosynthesis of other secondary metabolites

Reactions
  Caffeine => 1,7-Dimethylxanthine. Caffeine + NADPH + Oxygen + H+ <=> 1,7-Dimethylxanthine + NADP+ + Formaldehyde + H2O (R07939, EC 1.14.14.1). Catalysed by cytochrome P450 family 1 subfamily A2: 112675583, 112675584.
  1-Methylxanthine => 1-Methyluric acid. 1-Methylxanthine + H2O + Oxygen <=> 1-Methyluric acid + Hydrogen peroxide (R07942, EC 1.17.3.2). Catalysed by xanthine dehydrogenase/oxidase: XDH (112664570).
  1,3,7-Trimethyluric acid => 3,6,8-Trimethylallantoin. 1,3,7-Trimethyluric acid + Oxygen + 2 H2O <=> 3,6,8-Trimethylallantoin + CO2 + Hydrogen peroxide (R07981, EC 1.7.3.3). Catalysed by urate oxidase: 112640984.
  1,7-Dimethylxanthine <=> 1-Methylxanthine (R07943, EC 1.14.14.1). Catalysed by cytochrome P450 family 1 subfamily A2: 112675583, 112675584.
  1,7-Dimethylxanthine <=> 1,7-Dimethyluric acid (R07945, EC 1.14.14.1). Catalysed by cytochrome P450 family 1 subfamily A2: 112675583, 112675584.
  1,7-Dimethylxanthine => 1,7-Dimethyluric acid. 1,7-Dimethylxanthine + Oxygen + H2O <=> 1,7-Dimethyluric acid + Hydrogen peroxide (R07977, EC 1.17.3.2). Catalysed by xanthine dehydrogenase/oxidase: XDH.
  Theobromine => 3,7-Dimethyluric acid. Theobromine + H2O + Oxygen <=> 3,7-Dimethyluric acid + Hydrogen peroxide (R07978, EC 1.17.3.2). Catalysed by xanthine dehydrogenase/oxidase: XDH.
  7-Methylxanthine => 7-Methyluric acid. 7-Methylxanthine + Oxygen + H2O <=> 7-Methyluric acid + Hydrogen peroxide (R07979, EC 1.17.3.2). Catalysed by xanthine dehydrogenase/oxidase: XDH.
